One subsystem of filtered-Reactions.tbl (DriesClose/Validation-PaRMMoSaHN), a genome-scale metabolic model of an organism or community that the file does not name: 9 reactions and 3 genes.

reaction | equation | compartment | EC | gene rule | PMID
acetyl-CoA:oxaloacetate C-acetyltransferase (thioester-hydrolysing) | H2O + Acetyl-CoA + Oxaloacetate -> H+ + CoA + Citrate | cytosol | 2.3.3.3, 2.3.3.16, 2.3.3.1, 4.1.3.7 | OCPOBL_08480 | -
citrate hydroxymutase | Citrate <-> Isocitrate | cytosol | 4.2.1.3, 4.2.1.4 | OCPOBL_16570 | -
isocitrate hydro-lyase (cis-aconitate-forming) | Isocitrate <-> H2O + cis-Aconitate | cytosol | 4.2.1.3, 4.2.1.4 | OCPOBL_16570 | -
citrate hydro-lyase (cis-aconitate-forming) | Citrate <-> H2O + cis-Aconitate | cytosol | 4.2.1.3, 4.2.1.4 | OCPOBL_16570 | -
isocitrate hydro-lyase (cis-aconitate-forming) | D-threo-Isocitric acid <-> H2O + cis-Aconitate | cytosol | 4.2.1.3, 4.2.1.4 | OCPOBL_16570 | -
isocitrate hydro-lyase (cis-aconitate-forming) | D-erythro-Isocitric acid <-> H2O + cis-Aconitate | cytosol | 4.2.1.3, 4.2.1.4 | OCPOBL_16570 | -
citrate hydroxymutase | Citrate <-> D-threo-Isocitric acid | cytosol | 4.2.1.3, 4.2.1.4 | OCPOBL_16570 | -
citrate hydroxymutase | Citrate <-> D-erythro-Isocitric acid | cytosol | 4.2.1.3, 4.2.1.4 | OCPOBL_16570 | -
(S)-malate hydro-lyase (fumarate-forming) | L-Malate <-> H2O + Fumarate | cytosol | 4.2.1.2 | OCPOBL_10285 | -

Subsystem: TCA cycle I (prokaryotic)